One subsystem of MGYG000311580.gff (ParkinsonLab/ChickenGIT_modeling), a genome-scale metabolic model of an organism or community that the file does not name: 7 reactions and 7 genes.

- H2O [cytosol] + ATP [cytosol] + LACT [extracellular space] → H+ [cytosol] + ADP [cytosol] + Phosphate [cytosol] + LACT [cytosol]. ATP phosphohydrolase (disaccharide-importing) (EC 3.6.3.18), encoded by MGYG000311580_6_20786_21880 or MGYG000311580_6_35883_36947 or MGYG000311580_7_43115_42045.
- H2O [cytosol] + ATP [cytosol] + Amylotriose [extracellular space] → H+ [cytosol] + ADP [cytosol] + Phosphate [cytosol] + Amylotriose [cytosol]. ATP phosphohydrolase (disaccharide-importing) (EC 3.6.3.18, 7.5.2.2), encoded by MGYG000311580_6_20786_21880 or MGYG000311580_6_35883_36944 or MGYG000311580_7_43115_42048.
- H2O [cytosol] + ATP [cytosol] + Maltoheptaose [extracellular space] → H+ [cytosol] + ADP [cytosol] + Phosphate [cytosol] + Maltoheptaose [cytosol]. ATP phosphohydrolase (disaccharide-importing) (EC 3.6.3.18), encoded by MGYG000311580_6_20786_21880 or MGYG000311580_6_35883_36944 or MGYG000311580_7_43115_42045.
- H2O [cytosol] + ATP [cytosol] + TRHL [extracellular space] → H+ [cytosol] + ADP [cytosol] + Phosphate [cytosol] + TRHL [cytosol]. ATP phosphohydrolase (disaccharide-importing) (EC 3.6.3.18), encoded by MGYG000311580_6_20786_21772 or MGYG000311580_6_35967_36944 or MGYG000311580_7_43115_42045.
- H2O [cytosol] + ATP [cytosol] + Stachyose [extracellular space] → H+ [cytosol] + ADP [cytosol] + Phosphate [cytosol] + Stachyose [cytosol]. ATP phosphohydrolase (disaccharide-importing) (EC 3.6.3.18), encoded by MGYG000311580_6_20786_21880 or MGYG000311580_6_35883_36947 or MGYG000311580_7_43115_42045.
- H2O [cytosol] + ATP [cytosol] + beta-Lactose [extracellular space] → H+ [cytosol] + ADP [cytosol] + Phosphate [cytosol] + beta-Lactose [cytosol]. ATP phosphohydrolase (lbeta-lactose importing) (EC 3.6.3.18, 7.5.2.2), encoded by MGYG000311580_6_20786_21880 or MGYG000311580_6_35883_36944 or MGYG000311580_7_43115_42045.
- H2O [cytosol] + ATP [cytosol] + Lacto-N-biose [extracellular space] → H+ [cytosol] + ADP [cytosol] + Phosphate [cytosol] + Lacto-N-biose [cytosol]. Lacto-N-biose ABC transporter (EC 3.6.3.18, 7.5.2.2), encoded by MGYG000311580_6_20786_21880 or MGYG000311580_6_35883_36944 or MGYG000311580_7_43115_42045.

Genes: MGYG000311580_6_20786_21880, MGYG000311580_6_35883_36947, MGYG000311580_7_43115_42045, MGYG000311580_6_35883_36944, MGYG000311580_7_43115_42048, MGYG000311580_6_20786_21772, MGYG000311580_6_35967_36944

Subsystem: LNT-DEGRADATION